beta-Alanine metabolism in Abiotrophia defectiva ATCC 49176
Subsystem of pairedModel_Abiotrophia_defectiva_ATCC_49176_Acidaminococcus_fermentans_DSM_20731 (dwelkie/iJB785-Matlab-2016-PNAS), a genome-scale metabolic model of Abiotrophia defectiva ATCC 49176. It holds 4 reactions and 3 genes.

- Abiotrophia_defectiva_ATCC_49176_h2o + Abiotrophia_defectiva_ATCC_49176_nad + Abiotrophia_defectiva_ATCC_49176_4abutn -> 2 Abiotrophia_defectiva_ATCC_49176_h + Abiotrophia_defectiva_ATCC_49176_nadh + Abiotrophia_defectiva_ATCC_49176_4abut in the cytosol. Aminobutyraldehyde dehydrogenase, encoded by 592010.4.peg.2503.
- Abiotrophia_defectiva_ATCC_49176_nadp + Abiotrophia_defectiva_ATCC_49176_h2o + Abiotrophia_defectiva_ATCC_49176_4abutn <-> 2 Abiotrophia_defectiva_ATCC_49176_h + Abiotrophia_defectiva_ATCC_49176_nadph + Abiotrophia_defectiva_ATCC_49176_4abut in the cytosol. 4-Aminobutyraldehyde:nad[c]+ oxidoreductase, encoded by 592010.4.peg.2503.
- Acidaminococcus_fermentans_DSM_20731_h2o + Acidaminococcus_fermentans_DSM_20731_nad + Acidaminococcus_fermentans_DSM_20731_4abutn -> 2 Acidaminococcus_fermentans_DSM_20731_h + Acidaminococcus_fermentans_DSM_20731_nadh + Acidaminococcus_fermentans_DSM_20731_4abut in the cytosol. Aminobutyraldehyde dehydrogenase, encoded by g.2555.peg.653.
- Acidaminococcus_fermentans_DSM_20731_h + Acidaminococcus_fermentans_DSM_20731_asp_L -> Acidaminococcus_fermentans_DSM_20731_co2 + Acidaminococcus_fermentans_DSM_20731_ala_B in the cytosol. aspartate 1-decarboxylase, encoded by gap_filled.

Genes: 592010.4.peg.2503, g.2555.peg.653, gap_filled